A KEGG organism pathway
Organism: Pseudomonas alvandae SWRI17 (Prokaryotes > Bacteria > other Gammaproteobacteria > Pseudomonas)
The steps and any description are KEGG's general ones. This genome's genes are matched to them by orthology.

[Reaction sequence 1]
1) ADP => dADP. dADP + Thioredoxin disulfide + H2O <=> Thioredoxin + ADP (R02017, EC 1.17.4.1). Catalysed by ribonucleoside-diphosphate reductase alpha chain: KSS97_07860; ribonucleoside-diphosphate reductase beta chain: KSS97_07650.
2) dADP <=> dATP. ATP + dADP <=> ADP + dATP (R01137, EC 2.7.4.6). Catalysed by nucleoside-diphosphate kinase: ndk (KSS97_23825).
3) New starting compound: GDP => dGDP. dGDP + Thioredoxin disulfide + H2O <=> GDP + Thioredoxin (R02019, EC 1.17.4.1). Catalysed by ribonucleoside-diphosphate reductase alpha chain: KSS97_07860; ribonucleoside-diphosphate reductase beta chain: KSS97_07650.
4) dGDP <=> dGTP. ATP + dGDP <=> ADP + dGTP (R01857, EC 2.7.4.6). Catalysed by nucleoside-diphosphate kinase: ndk.
5) New starting compound: CDP => dCDP. dCDP + Thioredoxin disulfide + H2O <=> Thioredoxin + CDP (R02024, EC 1.17.4.1). Catalysed by ribonucleoside-diphosphate reductase alpha chain: KSS97_07860; ribonucleoside-diphosphate reductase beta chain: KSS97_07650.
6) dCDP <=> dCTP. ATP + dCDP <=> ADP + dCTP (R02326, EC 2.7.4.6). Catalysed by nucleoside-diphosphate kinase: ndk.
7) New starting compound: UDP <=> dUDP. dUDP + Thioredoxin disulfide + H2O <=> Thioredoxin + UDP (R02018, EC 1.17.4.1). Catalysed by ribonucleoside-diphosphate reductase alpha chain: KSS97_07860; ribonucleoside-diphosphate reductase beta chain: KSS97_07650.
8) dUDP <=> dUTP. ATP + dUDP <=> ADP + dUTP (R02331, EC 2.7.4.6). Catalysed by nucleoside-diphosphate kinase: ndk.

[Reaction sequence 2]
1) UDP <=> dUDP. Reaction R02018 (KSS97_07860, KSS97_07650), as in step 7 of reaction sequence 1.
2) dUDP <=> dUTP. Reaction R02331 (ndk), as in step 8 of reaction sequence 1.
3) dUTP => dUMP. dUTP + H2O <=> dUMP + Diphosphate (R02100, EC 3.6.1.23). Catalysed by dUTP diphosphatase: dut (KSS97_00130).
4) dUMP => dTMP. dUMP + 5,10-Methylenetetrahydrofolate <=> Dihydrofolate + dTMP (R02101, EC 2.1.1.45). Catalysed by thymidylate synthase: KSS97_02150.
5) dTMP => dTDP. ATP + dTMP <=> ADP + dTDP (R02094, EC 2.7.4.9). Catalysed by dTMP kinase: tmk (KSS97_09070).
6) dTDP <=> dTTP. ATP + dTDP <=> ADP + dTTP (R02093, EC 2.7.4.6). Catalysed by nucleoside-diphosphate kinase: ndk.

[Reaction sequence 3]
1) IMP => Xanthosine 5'-phosphate. IMP + NAD+ + H2O <=> Xanthosine 5'-phosphate + NADH + H+ (R01130, EC 1.1.1.205). Catalysed by IMP dehydrogenase: guaB (KSS97_23740).
2) Xanthosine 5'-phosphate => GMP. ATP + Xanthosine 5'-phosphate + Ammonia <=> AMP + Diphosphate + GMP (R01230, EC 6.3.5.2). Catalysed by GMP synthase (glutamine-hydrolysing): guaA (KSS97_23735). Alternatively: ATP + Xanthosine 5'-phosphate + L-Glutamine + H2O <=> AMP + Diphosphate + GMP + L-Glutamate (R01231, EC 6.3.5.2). Catalysed by GMP synthase (glutamine-hydrolysing): guaA.
3) GMP <=> GDP. ATP + GMP <=> ADP + GDP (R00332, EC 2.7.4.8). Catalysed by guanylate kinase: gmk (KSS97_00170).
4) GDP <=> GTP. ATP + GDP <=> ADP + GTP (R00330, EC 2.7.4.6). Catalysed by nucleoside-diphosphate kinase: ndk.

[Reaction sequence 4]
1) UMP <=> UDP. ATP + UMP <=> ADP + UDP (R00158, EC 2.7.4.22). Catalysed by uridylate kinase: pyrH (KSS97_23270).
2) UDP <=> UTP. ATP + UDP <=> ADP + UTP (R00156, EC 2.7.4.6). Catalysed by nucleoside-diphosphate kinase: ndk.
3) UTP => CTP. ATP + UTP + Ammonia <=> ADP + Orthophosphate + CTP (R00571, EC 6.3.4.2). Catalysed by CTP synthase: KSS97_23190. Alternatively: ATP + UTP + L-Glutamine + H2O <=> ADP + Orthophosphate + CTP + L-Glutamate (R00573, EC 6.3.4.2). Catalysed by CTP synthase: KSS97_23190.
4) CTP <=> CDP. ATP + CDP <=> ADP + CTP (R00570, EC 2.7.4.6). Catalysed by nucleoside-diphosphate kinase: ndk.

[Reaction sequence 5 (genes listed for only part of it)]
1) AMP => IMP. Reaction R00181. No gene is listed for this step.
2) IMP => Inosine. IMP + H2O <=> Inosine + Orthophosphate (R01126, EC 3.1.3.5, 3.1.3.-). Catalysed by 5'-nucleotidase: KSS97_20455; 5'/3'-nucleotidase: surE (KSS97_23140); GMP/IMP 5'-nucleotidase: yrfG (KSS97_02450).
3) From the substrate of step 1: AMP => Adenosine. AMP + H2O <=> Adenosine + Orthophosphate (R00183, EC 3.1.3.5). Catalysed by 5'-nucleotidase: KSS97_20455; 5'/3'-nucleotidase: surE.
4) Adenosine => Inosine. Adenosine + H2O <=> Inosine + Ammonia (R01560, EC 3.5.4.4). Catalysed by purine-nucleoside/S-methyl-5'-thioadenosine phosphorylase / adenosine deaminase: pgeF (KSS97_24815).
5) Inosine <=> Hypoxanthine. Inosine + Orthophosphate <=> Hypoxanthine + alpha-D-Ribose 1-phosphate (R01863, EC 2.4.2.1). Catalysed by purine-nucleoside/S-methyl-5'-thioadenosine phosphorylase / adenosine deaminase: pgeF; purine/pyrimidine-nucleoside phosphorylase: KSS97_20205.
6) Hypoxanthine => Xanthine. Hypoxanthine + NAD+ + H2O <=> Xanthine + NADH + H+ (R01768, EC 1.17.1.4). Catalysed by xanthine dehydrogenase YagR molybdenum-binding subunit: KSS97_25095; xanthine dehydrogenase YagS FAD-binding subunit: KSS97_25100; xanthine dehydrogenase small subunit: xdhA (KSS97_09790); xanthine dehydrogenase large subunit: xdhB (KSS97_09785); xanthine dehydrogenase YagT iron-sulfur-binding subunit: KSS97_25105.
7) Xanthine => Urate. Xanthine + NAD+ + H2O <=> Urate + NADH + H+ (R02103, EC 1.17.1.4). Catalysed by xanthine dehydrogenase YagR molybdenum-binding subunit: KSS97_25095; xanthine dehydrogenase YagS FAD-binding subunit: KSS97_25100; xanthine dehydrogenase small subunit: xdhA; xanthine dehydrogenase large subunit: xdhB; xanthine dehydrogenase YagT iron-sulfur-binding subunit: KSS97_25105.

[Reaction sequence 6]
1) IMP => N6-(1,2-Dicarboxyethyl)-AMP. GTP + IMP + L-Aspartate <=> GDP + Orthophosphate + N6-(1,2-Dicarboxyethyl)-AMP (R01135, EC 6.3.4.4). Catalysed by adenylosuccinate synthase: KSS97_03845.
2) N6-(1,2-Dicarboxyethyl)-AMP => AMP. N6-(1,2-Dicarboxyethyl)-AMP <=> Fumarate + AMP (R01083, EC 4.3.2.2). Catalysed by adenylosuccinate lyase: purB (KSS97_18895).
3) AMP <=> ADP. ATP + AMP <=> 2 ADP (R00127, EC 2.7.4.3). Catalysed by adenylate kinase: adk (KSS97_23450).
4) ADP <=> ATP. ATP + NDP <=> ADP + Nucleoside triphosphate (R00331, EC 2.7.4.6). Catalysed by nucleoside-diphosphate kinase: ndk.

[Reaction sequence 7]
1) GMP => Guanosine. GMP + H2O <=> Guanosine + Orthophosphate (R01227, EC 3.1.3.5, 3.1.3.-). Catalysed by 5'-nucleotidase: KSS97_20455; 5'/3'-nucleotidase: surE; GMP/IMP 5'-nucleotidase: yrfG.
2) Guanosine <=> Guanine. Guanosine + Orthophosphate <=> Guanine + alpha-D-Ribose 1-phosphate (R02147, EC 2.4.2.1). Catalysed by purine-nucleoside/S-methyl-5'-thioadenosine phosphorylase / adenosine deaminase: pgeF; purine/pyrimidine-nucleoside phosphorylase: KSS97_20205.
3) Guanine => Xanthine. Guanine + H2O <=> Xanthine + Ammonia (R01676, EC 3.5.4.3). Catalysed by guanine deaminase: guaD (KSS97_09775).
4) Xanthine => Urate. Reaction R02103 (KSS97_25095, KSS97_25100, xdhA, xdhB, KSS97_25105), as in step 7 of reaction sequence 5.

[Further reactions]
AMP => Adenine. AMP + H2O <=> Adenine + D-Ribose 5-phosphate (R00182, EC 3.2.2.4). Catalysed by AMP nucleosidase: amn (KSS97_25280); pyrimidine/purine-5'-nucleotide nucleosidase: ppnN (KSS97_11700).
Adenine <=> AMP. AMP + Diphosphate <=> Adenine + 5-Phospho-alpha-D-ribose 1-diphosphate (R00190, EC 2.4.2.7). Catalysed by adenine phosphoribosyltransferase: KSS97_09860.
Adenine => Hypoxanthine. Adenine + H2O <=> Hypoxanthine + Ammonia (R01244, EC 3.5.4.2). Catalysed by adenine deaminase: KSS97_04465.
Hypoxanthine => IMP. IMP + Diphosphate <=> Hypoxanthine + 5-Phospho-alpha-D-ribose 1-diphosphate (R01132, EC 2.4.2.8). Catalysed by hypoxanthine phosphoribosyltransferase: KSS97_24225.
dGTP => Deoxyguanosine. dGTP + H2O <=> Deoxyguanosine + Triphosphate (R01856, EC 3.1.5.1). Catalysed by dGTPase: KSS97_20305.
dGMP => Deoxyguanosine. dGMP + H2O <=> Deoxyguanosine + Orthophosphate (R01968, EC 3.1.3.5). Catalysed by 5'-nucleotidase: KSS97_20455; 5'/3'-nucleotidase: surE.
Guanine => GMP. GMP + Diphosphate <=> Guanine + 5-Phospho-alpha-D-ribose 1-diphosphate (R01229, EC 2.4.2.22, 2.4.2.8). Catalysed by hypoxanthine phosphoribosyltransferase: KSS97_24225; xanthine phosphoribosyltransferase: KSS97_00010.
dGMP <=> dGDP. ATP + dGMP <=> ADP + dGDP (R02090, EC 2.7.4.8). Catalysed by guanylate kinase: gmk.
CMP => Cytosine. CMP + H2O <=> Cytosine + D-Ribose 5-phosphate (R00510, EC 3.2.2.10). Catalysed by pyrimidine/purine-5'-nucleotide nucleosidase: ppnN.
Cytosine => Uracil. Cytosine + H2O <=> Uracil + Ammonia (R00974, EC 3.5.4.1). Catalysed by cytosine/creatinine deaminase: codA (KSS97_19995).
Uracil => UMP. UMP + Diphosphate <=> Uracil + 5-Phospho-alpha-D-ribose 1-diphosphate (R00966, EC 2.4.2.9). Catalysed by uracil phosphoribosyltransferase: upp (KSS97_24230); pyrimidine operon attenuation protein / uracil phosphoribosyltransferase: pyrR (KSS97_27295).
UMP => Uridine. UMP + H2O <=> Uridine + Orthophosphate (R00963, EC 3.1.3.5). Catalysed by 5'-nucleotidase: KSS97_20455; 5'/3'-nucleotidase: surE.
UMP => Uracil. UMP + H2O <=> Uracil + D-Ribose 5-phosphate (R12955, EC 3.2.2.10). Catalysed by pyrimidine/purine-5'-nucleotide nucleosidase: ppnN.
Uridine <=> Uracil. Uridine + Orthophosphate <=> Uracil + alpha-D-Ribose 1-phosphate (R01876, EC 2.4.2.2). Catalysed by purine/pyrimidine-nucleoside phosphorylase: KSS97_20205.
CMP => Cytidine. CMP + H2O <=> Cytidine + Orthophosphate (R00511, EC 3.1.3.5). Catalysed by 5'-nucleotidase: KSS97_20455; 5'/3'-nucleotidase: surE.
CMP <=> CDP. ATP + CMP <=> ADP + CDP (R00512, EC 2.7.4.25). Catalysed by CMP/dCMP kinase: cmk (KSS97_20735).
Cytidine <=> Cytosine. Cytidine + Orthophosphate <=> Cytosine + alpha-D-Ribose 1-phosphate (R02296, EC 2.4.2.2). Catalysed by purine/pyrimidine-nucleoside phosphorylase: KSS97_20205.
dCTP => dCMP. dCTP + H2O <=> dCMP + Diphosphate (R01668, EC 3.6.1.12). Catalysed by dCTP diphosphatase: KSS97_25555.
dUMP => dUDP. ATP + dUMP <=> ADP + dUDP (R02098, EC 2.7.4.9). Catalysed by dTMP kinase: tmk.
dUMP => Deoxyuridine. dUMP + H2O <=> Deoxyuridine + Orthophosphate (R02102, EC 3.1.3.5). Catalysed by 5'-nucleotidase: KSS97_20455; 5'/3'-nucleotidase: surE.
dCMP => Deoxycytidine. dCMP + H2O <=> Deoxycytidine + Orthophosphate (R01664, EC 3.1.3.5). Catalysed by 5'-nucleotidase: KSS97_20455; 5'/3'-nucleotidase: surE.
dCMP <=> dCDP. ATP + dCMP <=> ADP + dCDP (R01665, EC 2.7.4.25). Catalysed by CMP/dCMP kinase: cmk.
dCTP => dUTP. dCTP + H2O <=> dUTP + Ammonia (R02325, EC 3.5.4.13). Catalysed by dCTP deaminase: dcd (KSS97_22785).
dTMP => Thymidine. dTMP + H2O <=> Thymidine + Orthophosphate (R01569, EC 3.1.3.5). Catalysed by 5'-nucleotidase: KSS97_20455; 5'/3'-nucleotidase: surE.
dTMP => Thymine. dTMP + H2O <=> Thymine + 2-Deoxy-D-ribose 1-phosphate (R12956, EC 3.2.2.10). Catalysed by pyrimidine/purine-5'-nucleotide nucleosidase: ppnN.
Thymidine <=> Thymine. Thymidine + Orthophosphate <=> Thymine + 2-Deoxy-D-ribose 1-phosphate (R01570, EC 2.4.2.2). Catalysed by purine/pyrimidine-nucleoside phosphorylase: KSS97_20205.
dTTP => dTMP. dTTP + H2O <=> dTMP + Diphosphate (R11323, EC 3.6.1.9, 3.6.1.-). Catalysed by nucleoside triphosphate diphosphatase: mazG (KSS97_07990); nucleoside triphosphate pyrophosphatase: KSS97_05415.
Adenosine <=> Adenine. Adenosine + Orthophosphate <=> Adenine + alpha-D-Ribose 1-phosphate (R01561, EC 2.4.2.1). Catalysed by purine-nucleoside/S-methyl-5'-thioadenosine phosphorylase / adenosine deaminase: pgeF; purine/pyrimidine-nucleoside phosphorylase: KSS97_20205.
Xanthine => Xanthosine 5'-phosphate. Xanthosine 5'-phosphate + Diphosphate <=> Xanthine + 5-Phospho-alpha-D-ribose 1-diphosphate (R02142, EC 2.4.2.22, 2.4.2.8). Catalysed by hypoxanthine phosphoribosyltransferase: KSS97_24225; xanthine phosphoribosyltransferase: KSS97_00010.
Xanthosine 5'-phosphate => Xanthosine. Xanthosine 5'-phosphate + H2O <=> Xanthosine + Orthophosphate (R02719, EC 3.1.3.5). Catalysed by 5'-nucleotidase: KSS97_20455; 5'/3'-nucleotidase: surE.
Xanthosine <=> Xanthine. Xanthosine + Orthophosphate <=> Xanthine + alpha-D-Ribose 1-phosphate (R02297, EC 2.4.2.1). Catalysed by purine/pyrimidine-nucleoside phosphorylase: KSS97_20205.
ATP => AMP. ATP + H2O <=> AMP + Diphosphate (R00087, EC 3.6.1.9). Catalysed by nucleoside triphosphate diphosphatase: mazG.
ATP => dATP. ATP + Formate <=> dATP + CO2 + H2O (R11634, EC 1.1.98.6). Catalysed by ribonucleoside-triphosphate reductase (formate): KSS97_14585.
GTP => GMP. GTP + H2O <=> GMP + Diphosphate (R00426, EC 3.6.1.9). Catalysed by nucleoside triphosphate diphosphatase: mazG.
GTP => dGTP. GTP + Formate <=> dGTP + CO2 + H2O (R11633, EC 1.1.98.6). Catalysed by ribonucleoside-triphosphate reductase (formate): KSS97_14585.
UTP => UMP. UTP + H2O <=> UMP + Diphosphate (R00662, EC 3.6.1.9, 3.6.1.-). Catalysed by nucleoside triphosphate diphosphatase: mazG; nucleoside triphosphate pyrophosphatase: KSS97_05415; UTP pyrophosphatase: KSS97_27010.
UTP => dUTP. UTP + Formate <=> dUTP + CO2 + H2O (R11635, EC 1.1.98.6). Catalysed by ribonucleoside-triphosphate reductase (formate): KSS97_14585.
CTP => CMP. CTP + H2O <=> CMP + Diphosphate (R00515, EC 3.6.1.9, 3.6.1.-). Catalysed by nucleoside triphosphate diphosphatase: mazG; nucleoside triphosphate pyrophosphatase: KSS97_05415.
CTP => dCTP. CTP + Formate <=> dCTP + CO2 + H2O (R11636, EC 1.1.98.6). Catalysed by ribonucleoside-triphosphate reductase (formate): KSS97_14585.
XTP => Xanthosine 5'-phosphate. XTP + H2O <=> Xanthosine 5'-phosphate + Diphosphate (R02720, EC 3.6.1.66). Catalysed by XTP/dITP diphosphohydrolase: rdgB (KSS97_27355).
dIDP <=> dITP. ATP + dIDP <=> ADP + dITP (R03530, EC 2.7.4.6). Catalysed by nucleoside-diphosphate kinase: ndk.
dITP => 2'-Deoxyinosine 5'-phosphate. dITP + H2O <=> 2'-Deoxyinosine 5'-phosphate + Diphosphate (R03531, EC 3.6.1.66). Catalysed by XTP/dITP diphosphohydrolase: rdgB.
2'-Deoxyinosine 5'-phosphate => Deoxyinosine. 2'-Deoxyinosine 5'-phosphate + H2O <=> Deoxyinosine + Orthophosphate (R12958, EC 3.1.3.5). Catalysed by 5'-nucleotidase: KSS97_20455; 5'/3'-nucleotidase: surE.
IDP <=> ITP. ATP + IDP <=> ADP + ITP (R00722, EC 2.7.4.6). Catalysed by nucleoside-diphosphate kinase: ndk.
dAMP <=> dADP. ATP + dAMP <=> ADP + dADP (R01547, EC 2.7.4.3). Catalysed by adenylate kinase: adk.
dAMP => Deoxyadenosine. dAMP + H2O <=> Deoxyadenosine + Orthophosphate (R02088, EC 3.1.3.5). Catalysed by 5'-nucleotidase: KSS97_20455; 5'/3'-nucleotidase: surE.

The pathway described above: Nucleotide metabolism - Pseudomonas alvandae SWRI17
KEGG pathway palv01232
Class: Pathway map

[Modules complete in this genome]
Adenine ribonucleotide biosynthesis, IMP => ADP,ATP (M00049)
Guanine ribonucleotide biosynthesis, IMP => GDP,GTP (M00050)
Pyrimidine ribonucleotide biosynthesis, UMP => UDP/UTP,CDP/CTP (M00052)
Deoxyribonucleotide biosynthesis, ADP/GDP/CDP/UDP => dATP/dGTP/dCTP/dUTP (M00053)
Pyrimidine deoxyribonucleotide biosynthesis, UDP => dTTP (M00938)
Guanine ribonucleotide degradation, GMP => Urate (M00959)
Adenine ribonucleotide degradation, AMP => Urate (M00958)
